Glycine and Serine Metabolism in an organism that the file does not name
Subsystem of Published model iVS941_fixed, a genome-scale metabolic model of an organism that the file does not name. It holds 4 reactions.
The model file names no subsystems; reactions are grouped by the subsystem or pathway that their identifiers have in BiGG, VMH, KEGG or MetaCyc, so a group may be only a fragment of its pathway.

reaction | equation | compartment | EC | gene rule | PMID
PGCD: phosphoglycerate dehydrogenase | 3-Phospho-D-glycerate + NAD+ -> 3-Phosphohydroxypyruvate + H+ + NADH | cytoplasm | 1.1.1.95 | - | -
PSERT: phosphoserine transaminase | 3-Phosphohydroxypyruvate + glu-L -> 2-Oxoglutarate + pser-L | cytoplasm | 2.6.1.52 | - | -
AHGDx: S-alpha-hydroxyglutarate dehydrogenase | (S)-2-Hydroxyglutarate + NAD+ <-> 2-Oxoglutarate + H+ + NADH | cytoplasm | 1.1.1.272, 1.1.1.399, 1.1.1. | - | -
PSP_L: phosphoserine phosphatase L-serine | H2O + pser-L -> Phosphate + ser-L | cytoplasm | 3.1.3.3 | - | -